One subsystem of SRR9221952.asm1 (Gibbons-Lab/2021_microbiome_course_data), a genome-scale metabolic model of an organism or community that the file does not name: 5 reactions and 3 genes.
The model file names no subsystems; reactions are grouped by the subsystem or pathway that their identifiers have in BiGG, VMH, KEGG or MetaCyc, so a group may be only a fragment of its pathway.

1. Cadaverine aminotranferase
   1,5-Diaminopentane + 2-Oxoglutarate => L-Glutamate + H2O + H+ + Piperideine  (cytosol)

2. 5-aminopentanoate:2-oxoglutarate aminotransferase, EC 2.6.1.48
   5-Aminopentanoate + 2-Oxoglutarate <=> L-Glutamate + 5-Oxopentanoate  (cytosol)
   Genes: k141_164_16

3. Glutarate-semialdehyde:NAD+ oxidoreductase, EC 1.2.1.20
   H2O + NAD+ + 5-Oxopentanoate <=> Glutarate + 2 H+ + NADH  (cytosol)

4. Glutaryl-CoA synthetase, EC 6.2.1.6
   ATP + CoA + Glutarate => ADP + Glutaryl-CoA mitochondria + Phosphate  (cytosol)
   Genes: k141_630_1

5. Piperideine dehydrogenase, EC 1.5.1
   2 H2O + NAD+ + Piperideine => 5-Aminopentanoate + H+ + NADH  (cytosol)
   Genes: k141_149_27

Subsystem: Lysine metabolism